A KEGG organism pathway
Organism: Sediminicola sp. YIK13 (Prokaryotes > Bacteria > Bacteroidota > Sediminicola) (part 1 of 2)
Derived from the reference map by orthology, which does not show that the pathway is active here.

## Reaction sequence 1
1. Pyruvate <=> (S)-2-Acetolactate. (S)-2-Acetolactate + CO2 <=> 2 Pyruvate (R00226, EC 2.2.1.6). Catalysed by acetolactate synthase I/II/III large subunit: SB49_03450; acetolactate synthase I/III small subunit: SB49_03455.
2. (S)-2-Acetolactate <=> 3-Hydroxy-3-methyl-2-oxobutanoic acid (R05071, EC 1.1.1.86). Catalysed by ketol-acid reductoisomerase: SB49_03460.
3. 3-Hydroxy-3-methyl-2-oxobutanoic acid <=> (R)-2,3-Dihydroxy-3-methylbutanoate. (R)-2,3-Dihydroxy-3-methylbutanoate + NADP+ <=> 3-Hydroxy-3-methyl-2-oxobutanoic acid + NADPH + H+ (R04440, EC 1.1.1.86). Catalysed by ketol-acid reductoisomerase: SB49_03460.
Alternative to steps 2-3: (S)-2-Acetolactate => (R)-2,3-Dihydroxy-3-methylbutanoate. (R)-2,3-Dihydroxy-3-methylbutanoate + NADP+ <=> (S)-2-Acetolactate + NADPH + H+ (R04439, EC 1.1.1.86). Catalysed by ketol-acid reductoisomerase: SB49_03460.
4. (R)-2,3-Dihydroxy-3-methylbutanoate <=> 3-Methyl-2-oxobutanoic acid. (R)-2,3-Dihydroxy-3-methylbutanoate <=> 3-Methyl-2-oxobutanoic acid + H2O (R04441, EC 4.2.1.9). Catalysed by dihydroxy-acid dehydratase: SB49_03445.
5. 3-Methyl-2-oxobutanoic acid <=> L-Valine. L-Valine + 2-Oxoglutarate <=> 3-Methyl-2-oxobutanoic acid + L-Glutamate (R01214, EC 2.6.1.42). Catalysed by branched-chain amino acid aminotransferase: SB49_02695, SB49_07360.
6. New starting compound: 2-Oxobutanoate <=> (S)-2-Aceto-2-hydroxybutanoate. Pyruvate + 2-Oxobutanoate <=> (S)-2-Aceto-2-hydroxybutanoate + CO2 (R08648, EC 2.2.1.6). Catalysed by acetolactate synthase I/II/III large subunit: SB49_03450; acetolactate synthase I/III small subunit: SB49_03455.
7. (S)-2-Aceto-2-hydroxybutanoate <=> (R)-3-Hydroxy-3-methyl-2-oxopentanoate (R05069, EC 1.1.1.86). Catalysed by ketol-acid reductoisomerase: SB49_03460.
8. (R)-3-Hydroxy-3-methyl-2-oxopentanoate <=> (R)-2,3-Dihydroxy-3-methylpentanoate. (R)-2,3-Dihydroxy-3-methylpentanoate + NADP+ <=> (R)-3-Hydroxy-3-methyl-2-oxopentanoate + NADPH + H+ (R05068, EC 1.1.1.86). Catalysed by ketol-acid reductoisomerase: SB49_03460.
9. (R)-2,3-Dihydroxy-3-methylpentanoate <=> (S)-3-Methyl-2-oxopentanoic acid. (R)-2,3-Dihydroxy-3-methylpentanoate <=> (S)-3-Methyl-2-oxopentanoic acid + H2O (R05070, EC 4.2.1.9). Catalysed by dihydroxy-acid dehydratase: SB49_03445.
10. (S)-3-Methyl-2-oxopentanoic acid <=> L-Isoleucine. L-Isoleucine + 2-Oxoglutarate <=> (S)-3-Methyl-2-oxopentanoic acid + L-Glutamate (R02199, EC 2.6.1.42). Catalysed by branched-chain amino acid aminotransferase: SB49_02695, SB49_07360.

## Reaction sequence 2
1. 5-Phospho-alpha-D-ribose 1-diphosphate <=> 1-(5-Phospho-D-ribosyl)-ATP. 1-(5-Phospho-D-ribosyl)-ATP + Diphosphate <=> ATP + 5-Phospho-alpha-D-ribose 1-diphosphate (R01071, EC 2.4.2.17). Catalysed by ATP phosphoribosyltransferase: SB49_04465.
2. 1-(5-Phospho-D-ribosyl)-ATP <=> Phosphoribosyl-AMP. 1-(5-Phospho-D-ribosyl)-ATP + H2O <=> Phosphoribosyl-AMP + Diphosphate (R04035, EC 3.6.1.31). Catalysed by phosphoribosyl-AMP cyclohydrolase / phosphoribosyl-ATP pyrophosphohydrolase: SB49_04425.
3. Phosphoribosyl-AMP <=> 5-(5-Phospho-D-ribosylaminoformimino)-1-(5-phosphoribosyl)-imidazole-4-carboxamide. Phosphoribosyl-AMP + H2O <=> 5-(5-Phospho-D-ribosylaminoformimino)-1-(5-phosphoribosyl)-imidazole-4-carboxamide (R04037, EC 3.5.4.19). Catalysed by phosphoribosyl-AMP cyclohydrolase / phosphoribosyl-ATP pyrophosphohydrolase: SB49_04425.
4. 5-(5-Phospho-D-ribosylaminoformimino)-1-(5-phosphoribosyl)-imidazole-4-carboxamide <=> N-(5'-Phospho-D-1'-ribulosylformimino)-5-amino-1-(5''-phospho-D-ribosyl)-4-imidazolecarboxamide (R04640, EC 5.3.1.16). Catalysed by phosphoribosylformimino-5-aminoimidazole carboxamide ribotide isomerase: SB49_04435.
5. N-(5'-Phospho-D-1'-ribulosylformimino)-5-amino-1-(5''-phospho-D-ribosyl)-4-imidazolecarboxamide <=> D-erythro-1-(Imidazol-4-yl)glycerol 3-phosphate. N-(5'-Phospho-D-1'-ribulosylformimino)-5-amino-1-(5''-phospho-D-ribosyl)-4-imidazolecarboxamide + L-Glutamine <=> D-erythro-1-(Imidazol-4-yl)glycerol 3-phosphate + 1-(5'-Phosphoribosyl)-5-amino-4-imidazolecarboxamide + L-Glutamate (R04558, EC 4.3.2.10). Catalysed by imidazole glycerol-phosphate synthase subunit HisF: SB49_04430; imidazole glycerol-phosphate synthase subunit HisH: SB49_04445.
6. D-erythro-1-(Imidazol-4-yl)glycerol 3-phosphate <=> 3-(Imidazol-4-yl)-2-oxopropyl phosphate. D-erythro-1-(Imidazol-4-yl)glycerol 3-phosphate <=> 3-(Imidazol-4-yl)-2-oxopropyl phosphate + H2O (R03457, EC 4.2.1.19). Catalysed by imidazoleglycerol-phosphate dehydratase / histidinol-phosphatase: SB49_04450.
7. 3-(Imidazol-4-yl)-2-oxopropyl phosphate <=> L-Histidinol phosphate. L-Histidinol phosphate + 2-Oxoglutarate <=> 3-(Imidazol-4-yl)-2-oxopropyl phosphate + L-Glutamate (R03243, EC 2.6.1.9). Catalysed by histidinol-phosphate aminotransferase: SB49_04455.
8. L-Histidinol phosphate <=> L-Histidinol. L-Histidinol phosphate + H2O <=> L-Histidinol + Orthophosphate (R03013, EC 3.1.3.15). Catalysed by imidazoleglycerol-phosphate dehydratase / histidinol-phosphatase: SB49_04450.
9. L-Histidinol <=> L-Histidinal. L-Histidinol + NAD+ <=> L-Histidinal + NADH + H+ (R03012, EC 1.1.1.23). Catalysed by histidinol dehydrogenase: SB49_04460.
10. L-Histidinal <=> L-Histidine. L-Histidinal + H2O + NAD+ <=> L-Histidine + NADH + H+ (R01163, EC 1.1.1.23). Catalysed by histidinol dehydrogenase: SB49_04460.

## Reaction sequence 3
1. L-Glutamate <=> L-Glutamyl-tRNA(Glu). tRNA(Glu) + L-Glutamate + ATP <=> L-Glutamyl-tRNA(Glu) + Diphosphate + AMP (R05578, EC 6.1.1.17). Catalysed by glutamyl-tRNA synthetase: SB49_12120.
2. L-Glutamyl-tRNA(Glu) <=> (S)-4-Amino-5-oxopentanoate. L-Glutamyl-tRNA(Glu) + NADPH + H+ <=> (S)-4-Amino-5-oxopentanoate + tRNA(Glu) + NADP+ (R04109, EC 1.2.1.70). Catalysed by glutamyl-tRNA reductase: SB49_11460.
3. (S)-4-Amino-5-oxopentanoate <=> 5-Aminolevulinate. 5-Aminolevulinate <=> (S)-4-Amino-5-oxopentanoate (R02272, EC 5.4.3.8). Catalysed by glutamate-1-semialdehyde 2,1-aminomutase: SB49_09240.
4. 5-Aminolevulinate <=> Porphobilinogen. 2 5-Aminolevulinate <=> Porphobilinogen + 2 H2O (R00036, EC 4.2.1.24). Catalysed by porphobilinogen synthase: SB49_11495.
5. Porphobilinogen <=> Hydroxymethylbilane. 4 Porphobilinogen + H2O <=> Hydroxymethylbilane + 4 Ammonia (R00084, EC 2.5.1.61). Catalysed by hydroxymethylbilane synthase: SB49_11465.
6. Hydroxymethylbilane <=> Uroporphyrinogen III. Hydroxymethylbilane <=> Uroporphyrinogen III + H2O (R03165, EC 4.2.1.75). Catalysed by uroporphyrinogen-III synthase: SB49_11470, SB49_13775.
7. Uroporphyrinogen III <=> Coproporphyrinogen III. Uroporphyrinogen III <=> Coproporphyrinogen III + 4 CO2 (R03197, EC 4.1.1.37). Catalysed by uroporphyrinogen decarboxylase: hemE (SB49_11475).
8. Coproporphyrinogen III <=> Protoporphyrinogen IX. Coproporphyrinogen III + Oxygen <=> Protoporphyrinogen IX + 2 CO2 + 2 H2O (R03220, EC 1.3.3.3). Catalysed by coproporphyrinogen III oxidase: SB49_11485. Alternatively: Coproporphyrinogen III + 2 S-Adenosyl-L-methionine <=> Protoporphyrinogen IX + 2 CO2 + 2 L-Methionine + 2 5'-Deoxyadenosine (R06895, EC 1.3.98.3). Catalysed by oxygen-independent coproporphyrinogen III oxidase: SB49_10105.
9. Protoporphyrinogen IX => Protoporphyrin. Protoporphyrinogen IX + 3 Acceptor <=> Protoporphyrin + 3 Reduced acceptor (R12605, EC 1.3.99.-). Catalysed by protoporphyrinogen IX oxidase: SB49_11385.
10. Protoporphyrin <=> Heme. Protoporphyrin + Fe2+ <=> Heme + 2 H+ (R00310, EC 4.98.1.1). Catalysed by protoporphyrin/coproporphyrin ferrochelatase: SB49_11405.

## Reaction sequence 4
1. L-Aspartate <=> 4-Phospho-L-aspartate. ATP + L-Aspartate <=> ADP + 4-Phospho-L-aspartate (R00480, EC 2.7.2.4). Catalysed by aspartate kinase: SB49_10435; bifunctional aspartokinase / homoserine dehydrogenase 1: SB49_02110, SB49_15200.
2. 4-Phospho-L-aspartate <=> L-Aspartate 4-semialdehyde. L-Aspartate 4-semialdehyde + Orthophosphate + NADP+ <=> 4-Phospho-L-aspartate + NADPH + H+ (R02291, EC 1.2.1.11). Catalysed by aspartate-semialdehyde dehydrogenase: SB49_12530.
3. L-Aspartate 4-semialdehyde <=> (2S,4S)-4-Hydroxy-2,3,4,5-tetrahydrodipicolinate. L-Aspartate 4-semialdehyde + Pyruvate <=> (2S,4S)-4-Hydroxy-2,3,4,5-tetrahydrodipicolinate + H2O (R10147, EC 4.3.3.7). Catalysed by 4-hydroxy-tetrahydrodipicolinate synthase: SB49_05380.
4. (2S,4S)-4-Hydroxy-2,3,4,5-tetrahydrodipicolinate <=> 2,3,4,5-Tetrahydrodipicolinate. 2,3,4,5-Tetrahydrodipicolinate + NAD+ + H2O <=> (2S,4S)-4-Hydroxy-2,3,4,5-tetrahydrodipicolinate + NADH + H+ (R04198, EC 1.17.1.8). Catalysed by 4-hydroxy-tetrahydrodipicolinate reductase: SB49_01255, SB49_06550. Alternatively: 2,3,4,5-Tetrahydrodipicolinate + NADP+ + H2O <=> (2S,4S)-4-Hydroxy-2,3,4,5-tetrahydrodipicolinate + NADPH + H+ (R04199, EC 1.17.1.8). Catalysed by 4-hydroxy-tetrahydrodipicolinate reductase: SB49_01255, SB49_06550.
5. 2,3,4,5-Tetrahydrodipicolinate <=> LL-2,6-Diaminoheptanedioate. LL-2,6-Diaminoheptanedioate + 2-Oxoglutarate <=> 2,3,4,5-Tetrahydrodipicolinate + L-Glutamate + H2O (R07613, EC 2.6.1.83). Catalysed by LL-diaminopimelate aminotransferase: SB49_15295.
6. LL-2,6-Diaminoheptanedioate <=> meso-2,6-Diaminoheptanedioate (R02735, EC 5.1.1.7). Catalysed by diaminopimelate epimerase: SB49_05480.
7. meso-2,6-Diaminoheptanedioate <=> L-Lysine. meso-2,6-Diaminoheptanedioate <=> L-Lysine + CO2 (R00451, EC 4.1.1.20). Catalysed by diaminopimelate decarboxylase: SB49_07145.

## Reaction sequence 5
1. Chorismate <=> Anthranilate. Chorismate + Ammonia <=> Anthranilate + Pyruvate + H2O (R00985, EC 4.1.3.27). Catalysed by anthranilate synthase component I: SB49_00855; anthranilate synthase component II: SB49_00850. Alternatively: Chorismate + L-Glutamine <=> Anthranilate + Pyruvate + L-Glutamate (R00986, EC 4.1.3.27). Catalysed by anthranilate synthase component I: SB49_00855; anthranilate synthase component II: SB49_00850.
2. Anthranilate <=> N-(5-Phospho-D-ribosyl)anthranilate. N-(5-Phospho-D-ribosyl)anthranilate + Diphosphate <=> Anthranilate + 5-Phospho-alpha-D-ribose 1-diphosphate (R01073, EC 2.4.2.18). Catalysed by anthranilate phosphoribosyltransferase: SB49_00845.
3. N-(5-Phospho-D-ribosyl)anthranilate <=> 1-(2-Carboxyphenylamino)-1-deoxy-D-ribulose 5-phosphate (R03509, EC 5.3.1.24). Catalysed by phosphoribosylanthranilate isomerase: SB49_00835.
4. 1-(2-Carboxyphenylamino)-1-deoxy-D-ribulose 5-phosphate <=> Indoleglycerol phosphate. 1-(2-Carboxyphenylamino)-1-deoxy-D-ribulose 5-phosphate <=> Indoleglycerol phosphate + CO2 + H2O (R03508, EC 4.1.1.48). Catalysed by indole-3-glycerol phosphate synthase: SB49_00840.
5. Indoleglycerol phosphate <=> L-Tryptophan. L-Serine + Indoleglycerol phosphate <=> L-Tryptophan + D-Glyceraldehyde 3-phosphate + H2O (R02722, EC 4.2.1.20). Catalysed by tryptophan synthase alpha chain: SB49_00825; tryptophan synthase beta chain: SB49_00830.

## Reaction sequence 6
1. Acetyl-CoA + Oxaloacetate <=> Citrate. Citrate + CoA <=> Acetyl-CoA + H2O + Oxaloacetate (R00351, EC 2.3.3.1). Catalysed by citrate synthase: gltA (SB49_08645).
2. Citrate <=> cis-Aconitate. Citrate <=> cis-Aconitate + H2O (R01325, EC 4.2.1.3). Catalysed by aconitate hydratase: SB49_01425.
3. cis-Aconitate <=> Isocitrate. Isocitrate <=> cis-Aconitate + H2O (R01900, EC 4.2.1.3). Catalysed by aconitate hydratase: SB49_01425.
4. Isocitrate <=> Glyoxylate. Isocitrate <=> Succinate + Glyoxylate (R00479, EC 4.1.3.1). Catalysed by isocitrate/methylisocitrate lyase: SB49_15580.
5. Acetyl-CoA + Glyoxylate <=> (S)-Malate. (S)-Malate + CoA <=> Acetyl-CoA + H2O + Glyoxylate (R00472, EC 2.3.3.9). Catalysed by malate synthase: SB49_15585.
6. (S)-Malate <=> Oxaloacetate. (S)-Malate + NAD+ <=> Oxaloacetate + NADH + H+ (R00342, EC 1.1.1.37). Catalysed by malate dehydrogenase: SB49_07815.

## Reaction sequence 7
1. L-Aspartate <=> 4-Phospho-L-aspartate. Reaction R00480 (SB49_10435, SB49_02110, SB49_15200), as in step 1 of reaction sequence 4.
2. 4-Phospho-L-aspartate <=> L-Aspartate 4-semialdehyde. Reaction R02291 (SB49_12530), as in step 2 of reaction sequence 4.
3. L-Aspartate 4-semialdehyde <=> L-Homoserine. L-Homoserine + NAD+ <=> L-Aspartate 4-semialdehyde + NADH + H+ (R01773, EC 1.1.1.3). Catalysed by bifunctional aspartokinase / homoserine dehydrogenase 1: SB49_02110, SB49_15200. Alternatively: L-Homoserine + NADP+ <=> L-Aspartate 4-semialdehyde + NADPH + H+ (R01775, EC 1.1.1.3). Catalysed by bifunctional aspartokinase / homoserine dehydrogenase 1: SB49_02110, SB49_15200.
4. L-Homoserine <=> O-Phospho-L-homoserine. ATP + L-Homoserine <=> ADP + O-Phospho-L-homoserine (R01771, EC 2.7.1.39). Catalysed by homoserine kinase: SB49_02105.
5. O-Phospho-L-homoserine <=> L-Threonine. O-Phospho-L-homoserine + H2O <=> L-Threonine + Orthophosphate (R01466, EC 4.2.3.1). Catalysed by threonine synthase: SB49_02100.

## Reaction sequence 8 (genes listed for only part of it)
1. Geranylgeranyl diphosphate <=> Prephytoene diphosphate. 2 Geranylgeranyl diphosphate <=> Diphosphate + Prephytoene diphosphate (R02065, EC 2.5.1.32). Catalysed by 15-cis-phytoene synthase: SB49_01460.
2. Prephytoene diphosphate <=> 15-cis-Phytoene. Prephytoene diphosphate <=> Diphosphate + 15-cis-Phytoene (R04218, EC 2.5.1.32). Catalysed by 15-cis-phytoene synthase: SB49_01460.
3. 15-cis-Phytoene <=> 15,9'-dicis-Phytofluene. Reaction R09653. No gene is listed for this step.
4. 15,9'-dicis-Phytofluene <=> 9,15,9'-tricis-zeta-Carotene. Reaction R09654. No gene is listed for this step.
5. 9,15,9'-tricis-zeta-Carotene <=> 9,9'-dicis-zeta-Carotene. Reaction R09655. No gene is listed for this step.
6. 9,9'-dicis-zeta-Carotene <=> 7,9,9'-tricis-Neurosporene. Reaction R09656. No gene is listed for this step.
7. 7,9,9'-tricis-Neurosporene <=> 7,9,7',9'-tetracis-Lycopene. Reaction R09658. No gene is listed for this step.
8. 7,9,7',9'-tetracis-Lycopene <=> Lycopene. Reaction R07512. No gene is listed for this step.
9. From the product of step 2: 15-cis-Phytoene <=> all-trans-Phytofluene. 15-cis-Phytoene + Acceptor <=> all-trans-Phytofluene + Reduced acceptor (R09692, EC 1.3.99.28, 1.3.99.29, 1.3.99.31). Catalysed by phytoene desaturase: SB49_01465.
10. all-trans-Phytofluene <=> all-trans-zeta-Carotene. all-trans-Phytofluene + Acceptor <=> all-trans-zeta-Carotene + Reduced acceptor (R04787, EC 1.3.99.28, 1.3.99.29, 1.3.99.31). Catalysed by phytoene desaturase: SB49_01465.
11. all-trans-zeta-Carotene <=> all-trans-Neurosporene. all-trans-zeta-Carotene + Reduced acceptor + Oxygen <=> all-trans-Neurosporene + 2 H2O + Acceptor (R04798, EC 1.3.99.26, 1.3.99.28, 1.3.99.31). Catalysed by phytoene desaturase: SB49_01465.
12. all-trans-Neurosporene <=> Lycopene. all-trans-Neurosporene + Reduced acceptor + Oxygen <=> Lycopene + Acceptor + 2 H2O (R04800, EC 1.3.99.26, 1.3.99.31). Catalysed by phytoene desaturase: SB49_01465.

## Reaction sequence 9
1. D-Glucose 1-phosphate <=> dTDP-glucose. dTTP + D-Glucose 1-phosphate <=> Diphosphate + dTDP-glucose (R02328, EC 2.7.7.24). Catalysed by glucose-1-phosphate thymidylyltransferase: SB49_11750, SB49_12000.
2. dTDP-glucose <=> dTDP-4-oxo-6-deoxy-D-glucose. dTDP-glucose <=> dTDP-4-oxo-6-deoxy-D-glucose + H2O (R06513, EC 4.2.1.46). Catalysed by dTDP-glucose 4,6-dehydratase: SB49_11920, SB49_12005.
3. dTDP-4-oxo-6-deoxy-D-glucose <=> dTDP-4-dehydro-beta-L-rhamnose (R06514, EC 5.1.3.13). Catalysed by dTDP-4-dehydrorhamnose 3,5-epimerase: SB49_11995.
4. dTDP-4-dehydro-beta-L-rhamnose <=> dTDP-L-rhamnose. dTDP-L-rhamnose + NADP+ <=> dTDP-4-dehydro-beta-L-rhamnose + NADPH + H+ (R02777, EC 1.1.1.133). Catalysed by dTDP-4-dehydrorhamnose reductase: SB49_11990.

## Reaction sequence 10
1. Lycopene <=> gamma-Carotene (R05341, EC 5.5.1.19). Catalysed by lycopene beta-cyclase: SB49_11085.
2. gamma-Carotene <=> beta-Carotene (R03824, EC 5.5.1.19). Catalysed by lycopene beta-cyclase: SB49_11085.
3. beta-Carotene <=> beta-Cryptoxanthin. beta-Carotene + 2 Reduced ferredoxin + H+ + Oxygen <=> beta-Cryptoxanthin + 2 Oxidized ferredoxin + H2O (R07558, EC 1.14.15.24). Catalysed by beta-carotene 3-hydroxylase: SB49_01455.
4. beta-Cryptoxanthin <=> Zeaxanthin. beta-Cryptoxanthin + 2 Reduced ferredoxin + H+ + Oxygen <=> Zeaxanthin + 2 Oxidized ferredoxin + H2O (R07559, EC 1.14.15.24). Catalysed by beta-carotene 3-hydroxylase: SB49_01455.

## Reaction sequence 11
1. Dimethylallyl diphosphate + Isopentenyl diphosphate <=> Geranyl diphosphate. Dimethylallyl diphosphate + Isopentenyl diphosphate <=> Diphosphate + Geranyl diphosphate (R01658, EC 2.5.1.1). Catalysed by geranylgeranyl diphosphate synthase, type II: SB49_11095.
2. Geranyl diphosphate + Isopentenyl diphosphate <=> trans,trans-Farnesyl diphosphate. Geranyl diphosphate + Isopentenyl diphosphate <=> Diphosphate + trans,trans-Farnesyl diphosphate (R02003, EC 2.5.1.10). Catalysed by geranylgeranyl diphosphate synthase, type II: SB49_11095.
3. trans,trans-Farnesyl diphosphate + Isopentenyl diphosphate <=> Geranylgeranyl diphosphate. trans,trans-Farnesyl diphosphate + Isopentenyl diphosphate <=> Diphosphate + Geranylgeranyl diphosphate (R02061, EC 2.5.1.29). Catalysed by geranylgeranyl diphosphate synthase, type II: SB49_11095.

## Reaction sequence 12 (genes listed for only part of it)
1. GTP <=> 2,5-Diamino-6-(5-phospho-D-ribosylamino)pyrimidin-4(3H)-one. GTP + 4 H2O <=> Formate + 2,5-Diamino-6-(5-phospho-D-ribosylamino)pyrimidin-4(3H)-one + 2 Orthophosphate (R00425, EC 3.5.4.25). Catalysed by 3,4-dihydroxy 2-butanone 4-phosphate synthase / GTP cyclohydrolase II: SB49_03285.
2. 2,5-Diamino-6-(5-phospho-D-ribosylamino)pyrimidin-4(3H)-one <=> 5-Amino-6-(5'-phosphoribosylamino)uracil. 2,5-Diamino-6-(5-phospho-D-ribosylamino)pyrimidin-4(3H)-one + H2O <=> 5-Amino-6-(5'-phosphoribosylamino)uracil + Ammonia (R03459, EC 3.5.4.26). Catalysed by diaminohydroxyphosphoribosylaminopyrimidine deaminase / 5-amino-6-(5-phosphoribosylamino)uracil reductase: SB49_05425.
3. 5-Amino-6-(5'-phosphoribosylamino)uracil <=> 5-Amino-6-(5'-phospho-D-ribitylamino)uracil. 5-Amino-6-(5'-phospho-D-ribitylamino)uracil + NADP+ <=> 5-Amino-6-(5'-phosphoribosylamino)uracil + NADPH + H+ (R03458, EC 1.1.1.193). Catalysed by diaminohydroxyphosphoribosylaminopyrimidine deaminase / 5-amino-6-(5-phosphoribosylamino)uracil reductase: SB49_05425.
4. 5-Amino-6-(5'-phospho-D-ribitylamino)uracil <=> 5-Amino-6-(1-D-ribitylamino)uracil. Reaction R07280. No gene is listed for this step.
5. New starting compound: D-Ribulose 5-phosphate <=> L-3,4-Dihydroxybutan-2-one 4-phosphate. D-Ribulose 5-phosphate <=> L-3,4-Dihydroxybutan-2-one 4-phosphate + Formate (R07281, EC 4.1.99.12). Catalysed by 3,4-dihydroxy 2-butanone 4-phosphate synthase / GTP cyclohydrolase II: SB49_03285.
6. 5-Amino-6-(1-D-ribitylamino)uracil + L-3,4-Dihydroxybutan-2-one 4-phosphate <=> 6,7-Dimethyl-8-(D-ribityl)lumazine. 5-Amino-6-(1-D-ribitylamino)uracil + L-3,4-Dihydroxybutan-2-one 4-phosphate <=> 6,7-Dimethyl-8-(D-ribityl)lumazine + 2 H2O + Orthophosphate (R04457, EC 2.5.1.78). Catalysed by 6,7-dimethyl-8-ribityllumazine synthase: SB49_06595.
7. 6,7-Dimethyl-8-(D-ribityl)lumazine <=> Riboflavin. 2 6,7-Dimethyl-8-(D-ribityl)lumazine <=> Riboflavin + 5-Amino-6-(1-D-ribitylamino)uracil (R00066, EC 2.5.1.9). Catalysed by riboflavin synthase: SB49_12465.
8. Riboflavin <=> FMN. ATP + Riboflavin <=> ADP + FMN (R00549, EC 2.7.1.26). Catalysed by riboflavin kinase / FMN adenylyltransferase: SB49_10345.
9. FMN <=> FAD. ATP + FMN <=> Diphosphate + FAD (R00161, EC 2.7.7.2). Catalysed by riboflavin kinase / FMN adenylyltransferase: SB49_10345.

## Reaction sequence 13 (genes listed for only part of it)
1. Chorismate <=> Isochorismate (R01717, EC 5.4.4.2). Catalysed by isochorismate synthase: SB49_05060.
2. Isochorismate <=> 2-Succinyl-5-enolpyruvyl-6-hydroxy-3-cyclohexene-1-carboxylate. Isochorismate + 2-Oxoglutarate <=> 2-Succinyl-5-enolpyruvyl-6-hydroxy-3-cyclohexene-1-carboxylate + CO2 (R08165, EC 2.2.1.9). Catalysed by 2-succinyl-5-enolpyruvyl-6-hydroxy-3-cyclohexene-1-carboxylate synthase: SB49_05055.
3. 2-Succinyl-5-enolpyruvyl-6-hydroxy-3-cyclohexene-1-carboxylate <=> (1R,6R)-6-Hydroxy-2-succinylcyclohexa-2,4-diene-1-carboxylate. Reaction R08166. No gene is listed for this step.
4. (1R,6R)-6-Hydroxy-2-succinylcyclohexa-2,4-diene-1-carboxylate <=> 2-Succinylbenzoate. 2-Succinylbenzoate + H2O <=> (1R,6R)-6-Hydroxy-2-succinylcyclohexa-2,4-diene-1-carboxylate (R04031, EC 4.2.1.113). Catalysed by o-succinylbenzoate synthase: SB49_05010.
5. 2-Succinylbenzoate <=> 2-Succinylbenzoyl-CoA. ATP + 2-Succinylbenzoate + CoA <=> AMP + Diphosphate + 2-Succinylbenzoyl-CoA (R04030, EC 6.2.1.26). Catalysed by o-succinylbenzoate---CoA ligase: SB49_05000.
6. 2-Succinylbenzoyl-CoA <=> 1,4-Dihydroxy-2-naphthoyl-CoA. 2-Succinylbenzoyl-CoA <=> 1,4-Dihydroxy-2-naphthoyl-CoA + H2O (R07263, EC 4.1.3.36). Catalysed by naphthoate synthase: SB49_04280.
7. 1,4-Dihydroxy-2-naphthoyl-CoA <=> 1,4-Dihydroxy-2-naphthoate. 1,4-Dihydroxy-2-naphthoyl-CoA + H2O <=> 1,4-Dihydroxy-2-naphthoate + CoA (R07262, EC 3.1.2.28). Catalysed by 1,4-dihydroxy-2-naphthoyl-CoA hydrolase: SB49_05065.
8. 1,4-Dihydroxy-2-naphthoate + all-trans-Polyprenyl diphosphate <=> Demethylmenaquinol. all-trans-Polyprenyl diphosphate + 1,4-Dihydroxy-2-naphthoate <=> Demethylmenaquinol + Diphosphate + CO2 (R10757, EC 2.5.1.74). Catalysed by 1,4-dihydroxy-2-naphthoate polyprenyltransferase: SB49_05035.
9. Demethylmenaquinol <=> Menaquinol. Demethylmenaquinol + S-Adenosyl-L-methionine <=> Menaquinol + S-Adenosyl-L-homocysteine (R09736, EC 2.1.1.163). Catalysed by demethylmenaquinone methyltransferase / 2-methoxy-6-polyprenyl-1,4-benzoquinol methylase: SB49_00380.

## Reaction sequence 14 (genes listed for only part of it)
1. Phosphoenolpyruvate + D-Erythrose 4-phosphate <=> 2-Dehydro-3-deoxy-D-arabino-heptonate 7-phosphate. Reaction R01826. No gene is listed for this step.
2. 2-Dehydro-3-deoxy-D-arabino-heptonate 7-phosphate <=> 3-Dehydroquinate. 2-Dehydro-3-deoxy-D-arabino-heptonate 7-phosphate <=> 3-Dehydroquinate + Orthophosphate (R03083, EC 4.2.3.4). Catalysed by 3-dehydroquinate synthase: aroB (SB49_01990), SB49_04565.
3. 3-Dehydroquinate <=> 3-Dehydroshikimate. 3-Dehydroquinate <=> 3-Dehydroshikimate + H2O (R03084, EC 4.2.1.10). Catalysed by 3-dehydroquinate dehydratase II: SB49_01840.
4. 3-Dehydroshikimate <=> Shikimate. Reaction R02413. No gene is listed for this step.
5. Shikimate <=> Shikimate 3-phosphate. ATP + Shikimate <=> ADP + Shikimate 3-phosphate (R02412, EC 2.7.1.71). Catalysed by shikimate kinase: SB49_01505.
6. Shikimate 3-phosphate <=> 5-O-(1-Carboxyvinyl)-3-phosphoshikimate. Phosphoenolpyruvate + Shikimate 3-phosphate <=> Orthophosphate + 5-O-(1-Carboxyvinyl)-3-phosphoshikimate (R03460, EC 2.5.1.19). Catalysed by 3-phosphoshikimate 1-carboxyvinyltransferase: SB49_15330.
7. 5-O-(1-Carboxyvinyl)-3-phosphoshikimate <=> Chorismate. 5-O-(1-Carboxyvinyl)-3-phosphoshikimate <=> Chorismate + Orthophosphate (R01714, EC 4.2.3.5). Catalysed by chorismate synthase: SB49_03670.

## Reaction sequence 15 (genes listed for only part of it)
1. L-Valine <=> 3-Methyl-2-oxobutanoic acid. Reaction R01214 (SB49_02695, SB49_07360), as in step 5 of reaction sequence 1.
2. 3-Methyl-2-oxobutanoic acid <=> 2-Dehydropantoate. 5,10-Methylenetetrahydrofolate + 3-Methyl-2-oxobutanoic acid + H2O <=> Tetrahydrofolate + 2-Dehydropantoate (R01226, EC 2.1.2.11). Catalysed by 3-methyl-2-oxobutanoate hydroxymethyltransferase: SB49_05115.
3. 2-Dehydropantoate <=> (R)-Pantoate. Reaction R02472. No gene is listed for this step.
4. New starting compound: L-Aspartate <=> beta-Alanine. L-Aspartate <=> beta-Alanine + CO2 (R00489, EC 4.1.1.11). Catalysed by aspartate 1-decarboxylase: SB49_13295.
5. (R)-Pantoate + beta-Alanine <=> Pantothenate. ATP + (R)-Pantoate + beta-Alanine <=> AMP + Diphosphate + Pantothenate (R02473, EC 6.3.2.1). Catalysed by pantoate--beta-alanine ligase: SB49_13300.

## Reaction sequence 16 (genes listed for only part of it)
1. Acetyl-CoA <=> Acetoacetyl-CoA. 2 Acetyl-CoA <=> CoA + Acetoacetyl-CoA (R00238, EC 2.3.1.16, 2.3.1.9). Catalysed by acetyl-CoA C-acetyltransferase: SB49_02145; acetyl-CoA acyltransferase: SB49_05945.
2. Acetoacetyl-CoA + Acetyl-CoA <=> (S)-3-Hydroxy-3-methylglutaryl-CoA. Reaction R01978. No gene is listed for this step.
3. (S)-3-Hydroxy-3-methylglutaryl-CoA <=> (R)-Mevalonate. Reaction R02082. No gene is listed for this step.
4. (R)-Mevalonate <=> (R)-5-Phosphomevalonate. ATP + (R)-Mevalonate <=> ADP + (R)-5-Phosphomevalonate (R02245, EC 2.7.1.36). Catalysed by mevalonate kinase: SB49_09900.
5. (R)-5-Phosphomevalonate <=> (R)-5-Diphosphomevalonate. Reaction R03245. No gene is listed for this step.
6. (R)-5-Diphosphomevalonate <=> Isopentenyl diphosphate. ATP + (R)-5-Diphosphomevalonate <=> ADP + Orthophosphate + Isopentenyl diphosphate + CO2 (R01121, EC 4.1.1.33). Catalysed by diphosphomevalonate decarboxylase: SB49_09905.
7. Isopentenyl diphosphate <=> Dimethylallyl diphosphate (R01123, EC 5.3.3.2). Catalysed by isopentenyl-diphosphate Delta-isomerase: SB49_01045.

## Reaction sequence 17 (genes listed for only part of it)
1. Ammonia <=> L-Glutamine. ATP + L-Glutamate + Ammonia <=> ADP + Orthophosphate + L-Glutamine (R00253, EC 6.3.1.2). Catalysed by glutamine synthetase: SB49_07545, SB49_07550.
2. L-Glutamine <=> Carbamoyl phosphate. 2 ATP + L-Glutamine + HCO3- + H2O <=> 2 ADP + Orthophosphate + L-Glutamate + Carbamoyl phosphate (R00575, EC 6.3.5.5). Catalysed by carbamoyl-phosphate synthase large subunit: SB49_05815; carbamoyl-phosphate synthase small subunit: SB49_08660.
3. Carbamoyl phosphate <=> L-Citrulline. Reaction R01398. No gene is listed for this step.
4. L-Citrulline <=> N-(L-Arginino)succinate. ATP + L-Citrulline + L-Aspartate <=> AMP + Diphosphate + N-(L-Arginino)succinate (R01954, EC 6.3.4.5). Catalysed by argininosuccinate synthase: SB49_09845.
5. N-(L-Arginino)succinate <=> L-Arginine. N-(L-Arginino)succinate <=> Fumarate + L-Arginine (R01086, EC 4.3.2.1). Catalysed by argininosuccinate lyase: SB49_09885.
6. L-Arginine <=> CO2 + Ammonia. Reaction R13308. No gene is listed for this step.

## Reaction sequence 18
1. Chorismate <=> Prephenate (R01715, EC 5.4.99.5). Catalysed by chorismate mutase: SB49_15305.
2. Prephenate <=> Phenylpyruvate. Prephenate <=> Phenylpyruvate + H2O + CO2 (R01373, EC 4.2.1.51). Catalysed by prephenate dehydratase: SB49_15290.
3. Phenylpyruvate <=> L-Phenylalanine. L-Phenylalanine + 2-Oxoglutarate <=> Phenylpyruvate + L-Glutamate (R00694, EC 2.6.1.1, 2.6.1.9). Catalysed by aspartate aminotransferase: SB49_00395, SB49_00650, SB49_01785; histidinol-phosphate aminotransferase: SB49_04455.

## Reaction sequence 19 (genes listed for only part of it)
1. 3-Methyl-2-oxobutanoic acid + Acetyl-CoA <=> alpha-Isopropylmalate. Reaction R01213. No gene is listed for this step.
2. alpha-Isopropylmalate <=> (2R,3S)-3-Isopropylmalate. alpha-Isopropylmalate <=> 2-Isopropylmaleate + H2O (R03968, EC 4.2.1.33). Catalysed by 3-isopropylmalate/(R)-2-methylmalate dehydratase large subunit: SB49_03500; 3-isopropylmalate/(R)-2-methylmalate dehydratase small subunit: SB49_03495. Then: (2R,3S)-3-Isopropylmalate <=> 2-Isopropylmaleate + H2O (R04001, EC 4.2.1.33). Catalysed by 3-isopropylmalate/(R)-2-methylmalate dehydratase large subunit: SB49_03500; 3-isopropylmalate/(R)-2-methylmalate dehydratase small subunit: SB49_03495.
3. (2R,3S)-3-Isopropylmalate => 4-Methyl-2-oxopentanoate. (2R,3S)-3-Isopropylmalate + NAD+ <=> (2S)-2-Isopropyl-3-oxosuccinate + NADH + H+ (R04426, EC 1.1.1.85). Catalysed by 3-isopropylmalate dehydrogenase: SB49_03485, SB49_05140. Then: 4-Methyl-2-oxopentanoate + CO2 <=> (2S)-2-Isopropyl-3-oxosuccinate (R01652). Non-enzymatic.

## Reaction sequence 20 (genes listed for only part of it)
1. Lycopene <=> delta-Carotene. Reaction R06963. No gene is listed for this step.
2. delta-Carotene <=> alpha-Carotene (R06962, EC 5.5.1.19). Catalysed by lycopene beta-cyclase: SB49_11085.
3. alpha-Carotene <=> Zeinoxanthin. alpha-Carotene + 2 Reduced ferredoxin + H+ + Oxygen <=> Zeinoxanthin + 2 Oxidized ferredoxin + H2O (R07530, EC 1.14.15.24). Catalysed by beta-carotene 3-hydroxylase: SB49_01455.
4. Zeinoxanthin <=> Lutein. Reaction R07531. No gene is listed for this step.

## Further reactions
7,9,12-Octaketide intermediate 3 <=> Octaketide bicyclic intermediate. 7,9,12-Octaketide intermediate 3 <=> Octaketide bicyclic intermediate + H2O (R09305, EC 4.-.-.-). Catalysed by cyclase: SB49_14760.
3-Oxo-OPC8-CoA <=> OPC6-CoA. OPC6-CoA + Acetyl-CoA <=> CoA + 3-Oxo-OPC8-CoA (R07891, EC 2.3.1.16). Catalysed by acetyl-CoA acyltransferase: SB49_05945.
3-Oxo-OPC6-CoA <=> OPC4-CoA. OPC4-CoA + Acetyl-CoA <=> CoA + 3-Oxo-OPC6-CoA (R07895, EC 2.3.1.16). Catalysed by acetyl-CoA acyltransferase: SB49_05945.
3-Oxo-OPC4-CoA <=> (+)-7-Isojasmonic acid CoA. (+)-7-Isojasmonic acid CoA + Acetyl-CoA <=> CoA + 3-Oxo-OPC4-CoA (R07899, EC 2.3.1.16). Catalysed by acetyl-CoA acyltransferase: SB49_05945.
(S)-3-Hydroxy-3-methylglutaryl-CoA <=> (R)-Mevalonate. (R)-Mevalonate + CoA + 2 NAD+ <=> (S)-3-Hydroxy-3-methylglutaryl-CoA + 2 NADH + 2 H+ (R02081, EC 1.1.1.88). Catalysed by hydroxymethylglutaryl-CoA reductase: SB49_09715.
Glycine <=> L-Serine. 5,10-Methylenetetrahydrofolate + Glycine + H2O <=> Tetrahydrofolate + L-Serine (R00945, EC 2.1.2.1). Catalysed by glycine hydroxymethyltransferase: glyA (SB49_05225).
Hydroxypyruvate <=> D-Glycerate. D-Glycerate + NAD+ <=> Hydroxypyruvate + NADH + H+ (R01388, EC 1.1.1.81). Catalysed by glyoxylate/hydroxypyruvate reductase: SB49_04295.
Hydroxypyruvate <=> D-Glycerate. D-Glycerate + NADP+ <=> Hydroxypyruvate + NADPH + H+ (R01392, EC 1.1.1.79, 1.1.1.81). Catalysed by glyoxylate/hydroxypyruvate reductase: SB49_04295.
Glycine <=> Ammonia. Glycine + Tetrahydrofolate + NAD+ <=> 5,10-Methylenetetrahydrofolate + Ammonia + CO2 + NADH + H+ (R01221, EC 1.4.1.27). Catalysed by glycine cleavage system P protein (glycine dehydrogenase): SB49_08970; dihydrolipoyl dehydrogenase: SB49_01850, SB49_03345; glycine cleavage system T protein (aminomethyltransferase): SB49_02090; glycine cleavage system H protein: SB49_14740.
2-Methoxy-6-all-trans-polyprenyl-1,4-benzoquinol <=> 5-Methoxy-2-methyl-3-(all-trans-polyprenyl)benzene-1,4-diol. S-Adenosyl-L-methionine + 2-Methoxy-6-all-trans-polyprenyl-1,4-benzoquinol <=> S-Adenosyl-L-homocysteine + 5-Methoxy-2-methyl-3-(all-trans-polyprenyl)benzene-1,4-diol (R09737, EC 2.1.1.201). Catalysed by demethylmenaquinone methyltransferase / 2-methoxy-6-polyprenyl-1,4-benzoquinol methylase: SB49_00380.
D-Fructose 6-phosphate <=> D-Mannose 6-phosphate. D-Mannose 6-phosphate <=> D-Fructose 6-phosphate (R00772, EC 5.3.1.8). Catalysed by mannose-6-phosphate isomerase: SB49_01060.
D-Mannose 6-phosphate <=> D-Mannose 1-phosphate (R01818, EC 5.4.2.8). Catalysed by phosphomannomutase: SB49_03635.
D-Mannose 1-phosphate <=> GDP-mannose. GTP + D-Mannose 1-phosphate <=> Diphosphate + GDP-mannose (R00885, EC 2.7.7.13). Catalysed by mannose-1-phosphate guanylyltransferase: SB49_09010.
D-Glyceraldehyde 3-phosphate + Pyruvate <=> 1-Deoxy-D-xylulose 5-phosphate. Pyruvate + D-Glyceraldehyde 3-phosphate <=> 1-Deoxy-D-xylulose 5-phosphate + CO2 (R05636, EC 2.2.1.7). Catalysed by 1-deoxy-D-xylulose-5-phosphate synthase: SB49_11150.
Uroporphyrinogen III <=> Precorrin 2. 2 S-Adenosyl-L-methionine + Uroporphyrinogen III <=> 2 S-Adenosyl-L-homocysteine + Precorrin 2 (R03194, EC 2.1.1.107). Catalysed by uroporphyrin-III C-methyltransferase: SB49_15240.
Anthraniloyl-CoA <=> 2-Methylquinolin-4-ol. Anthraniloyl-CoA + 2 Malonyl-CoA <=> 2-Methylquinolin-4-ol + 3 CO2 + 3 CoA (R12049, EC 2.3.1.-). Catalysed by acyl carrier protein: SB49_03785, SB49_12855.
Indoleglycerol phosphate <=> Indole. Indoleglycerol phosphate <=> Indole + D-Glyceraldehyde 3-phosphate (R02340, EC 4.2.1.20). Catalysed by tryptophan synthase alpha chain: SB49_00825; tryptophan synthase beta chain: SB49_00830.
L-Methionine <=> S-Adenosyl-L-methionine. Orthophosphate + Diphosphate + S-Adenosyl-L-methionine <=> ATP + L-Methionine + H2O (R00177, EC 2.5.1.6). Catalysed by S-adenosylmethionine synthetase: SB49_12405, SB49_15190.
L-Tryptophan <=> Tryptamine. L-Tryptophan <=> Tryptamine + CO2 (R00685, EC 4.1.1.105, 4.1.1.28). Catalysed by aromatic-L-amino-acid/L-tryptophan decarboxylase: SB49_11440.
ADP-glucose <=> Amylose. ADP-glucose + Amylose <=> ADP + Amylose (R02421, EC 2.4.1.21). Catalysed by starch synthase: SB49_08650, SB49_13305.
Amylose <=> Starch (R02110, EC 2.4.1.18). Catalysed by 1,4-alpha-glucan branching enzyme: SB49_01870, SB49_12800.
L-Serine <=> O-Acetyl-L-serine. L-Serine + Acetyl-CoA <=> O-Acetyl-L-serine + CoA (R00586, EC 2.3.1.30). Catalysed by serine O-acetyltransferase: SB49_04370.
Canthaxanthin <=> Phoenicoxanthin. Canthaxanthin + 2 Reduced ferredoxin + H+ + Oxygen <=> Phoenicoxanthin + 2 Oxidized ferredoxin + H2O (R07568, EC 1.14.15.24). Catalysed by beta-carotene 3-hydroxylase: SB49_01455.
Phoenicoxanthin <=> Astaxanthin. Phoenicoxanthin + 2 Reduced ferredoxin + H+ + Oxygen <=> Astaxanthin + 2 Oxidized ferredoxin + H2O (R07572, EC 1.14.15.24). Catalysed by beta-carotene 3-hydroxylase: SB49_01455.
L-Arogenate <=> L-Phenylalanine. L-Arogenate <=> L-Phenylalanine + H2O + CO2 (R00691, EC 4.2.1.51). Catalysed by prephenate dehydratase: SB49_15290.
L-Histidine => Hercynine. L-Histidine + 3 S-Adenosyl-L-methionine + H+ <=> Hercynine + 3 S-Adenosyl-L-homocysteine (R01169, EC 2.1.1.44). Catalysed by L-histidine Nalpha-methyltransferase: SB49_15115.
trans,trans-Farnesyl diphosphate <=> di-trans,poly-cis-Undecaprenyl diphosphate. trans,trans-Farnesyl diphosphate + 8 Isopentenyl diphosphate <=> di-trans,poly-cis-Undecaprenyl diphosphate + 8 Diphosphate (R06447, EC 2.5.1.31). Catalysed by undecaprenyl diphosphate synthase: SB49_15065.

This pathway is Biosynthesis of secondary metabolites - Sediminicola sp. YIK13.
KEGG pathway syi01110
Class: Pathway map
